AGORA2 Salmonella enterica subsp enterica serovar Newport str Shandong 3: Bile acid metabolism
Organism: Salmonella enterica subsp enterica serovar Newport str Shandong 3
3 reactions and 2 genes.

1. Glycodeoxycholate hydrolysis by bile salt hydrolase (EC 3.5.1.24), periplasmatic
   Glycodeoxycholic Acid + H2O => deoxycholic acid + Glycine + H+  (periplasm)

2. rxn03289
   3alpha,7alpha,12alpha,24-Tetrahydroxy-5beta-cholestanoyl-CoA + NAD+ <=> 3alpha,7alpha,12alpha-trihydroxy-24-oxo-5beta-cholestan-26-oyl-CoA(4-) + H+ + NADH  (cytosol)
   Genes: G207_RS38400 or G207_RS45445

3. Taurodeoxycholate hydrolysis by bile salt hydrolase (EC 3.5.1.24), periplasmatic
   H2O + Taurodeoxycholic acid => deoxycholic acid + Taurine  (periplasm)

Genes: G207_RS38400, G207_RS45445